Dioxin degradation in Mycobacterium smegmatis JS623
Subsystem of Path2Models BMID000000142619, a genome-scale metabolic model of Mycobacterium smegmatis JS623. It holds 8 reactions and 8 genes.
The model assigns no subsystems; reactions are grouped by the KEGG pathway of their KEGG reaction, so a group may be only a fragment of its pathway. Arrows are two-way because the pipeline did not curate directions.

1. R02601, EC 4.2.1.-, 4.2.1.80
   H2O + 2-Hydroxy-2,4-pentadienoate <=> 4-hydroxy-2-oxopentanoate  (intracellular)
   Genes: Mycsm_01983

2. 4-hydroxy-2-oxopentanoate pyruvate-lyase (acetaldehyde-forming), EC 4.1.3.39
   pyruvate + acetaldehyde <=> 4-hydroxy-2-oxopentanoate  (intracellular)
   Genes: Mycsm_01981 or Mycsm_05771

3. acetaldehyde:NAD+ oxidoreductase (CoA-acetylating), EC 1.2.1.10
   H(+) + NADH(2-) + acetyl-CoA(4-) <=> CoA + acetaldehyde + NAD(+)  (intracellular)
   Genes: Mycsm_01982 or Mycsm_05772

4. biphenyl,NADH2:oxygen oxidoreductase (2,3-hydroxylating), EC 1.14.12.18
   H(+) + NADH(2-) + biphenyl + dioxygen <=> (1S,2R)-3-phenylcyclohexa-3,5-diene-1,2-diol + NAD(+)  (intracellular)
   Genes: Mycsm_01989 or Mycsm_03751

5. biphenyl,NADH:oxygen oxidoreductase (2,3-hydroxylating), EC 1.14.12.18
   H(+) + biphenyl + dioxygen + NADPH <=> (1S,2R)-3-phenylcyclohexa-3,5-diene-1,2-diol + NADP(+)  (intracellular)
   Genes: Mycsm_01989 or Mycsm_03751

6. R05262, EC 1.14.12.18
   H(+) + dioxygen + NADPH + 4-chlorobiphenyl <=> NADP(+) + (1S,2R)-3-(4-chlorophenyl)cyclohexa-3,5-diene-1,2-diol  (intracellular)
   Genes: Mycsm_01989 or Mycsm_03751

7. biphenyl,NADH:oxygen oxidoreductase (2,3-hydroxylating), EC 1.14.12.18
   H(+) + NADH(2-) + dioxygen + 4-chlorobiphenyl <=> (1S,2R)-3-(4-chlorophenyl)cyclohexa-3,5-diene-1,2-diol + NAD(+)  (intracellular)
   Genes: Mycsm_01989 or Mycsm_03751

8. R03966, EC 5.3.2.-, 5.3.2.6
   (3E)-2-oxohex-3-enedioate <=> (3E)-2-oxohex-3-enedioate  (intracellular)
   Genes: Mycsm_03840